C4 photosynthetic carbon assimilation cycle, NAD-ME type in an organism or community that the file does not name
Subsystem of Clostridium_sp_M62 (aitorres2/Analysis-of-Metabolic-Interactions-in-a-Synthetic-Consortium-Including-Butyrogenic-Gut-Microbes), a genome-scale metabolic model of an organism or community that the file does not name. It holds 10 reactions and 12 genes.

1. (S)-malate:NAD+ oxidoreductase (decarboxylating) (rxn00159_c0), EC 1.1.1.38
   NAD + L-Malate => CO2 + Pyruvate + NADH  (cytosol)
   Genes: contig_7_81788_82897 or contig_9_32856_31552
   KEGG R00214; MetaNetX MNXR101446

2. ATP:pyruvate,phosphate phosphotransferase (rxn00151_c0), EC 2.7.9.1
   Phosphate + Pyruvate + ATP => PPi + 2 H+ + AMP + Phosphoenolpyruvate  (cytosol)
   Genes: contig_29_136550_133983
   KEGG R00206; MetaNetX MNXR103107

3. L-Aspartate:2-oxoglutarate aminotransferase (rxn00260_c0), EC 2.6.1.1
   2-Oxoglutarate + L-Aspartate <=> L-Glutamate + Oxaloacetate  (cytosol)
   Genes: contig_23_4476_5639 or contig_24_126444_125323 or contig_35_18967_17864
   KEGG R00355; MetaNetX MNXR96079

4. L-Phenylalanine:2-oxoglutarate aminotransferase (rxn00493_c0), EC 2.6.1.1, 2.6.1.57, 2.6.1.27
   2-Oxoglutarate + L-Phenylalanine <=> L-Glutamate + Phenylpyruvate  (cytosol)
   Genes: contig_23_4476_5639 or contig_24_126444_125323 or contig_35_18967_17864
   MetaNetX MNXR102631

5. L-Tyrosine:2-oxoglutarate aminotransferase (rxn00527_c0), EC 2.6.1.1
   2-Oxoglutarate + L-Tyrosine <=> L-Glutamate + p-hydroxyphenylpyruvate  (cytosol)
   Genes: contig_23_4476_5639 or contig_24_126444_125323 or contig_35_18967_17864
   KEGG R00734; MetaNetX MNXR105000

6. L-Cysteine:2-oxoglutarate aminotransferase (rxn00647_c0), EC 2.6.1.1
   2-Oxoglutarate + L-Cysteine <=> L-Glutamate + Mercaptopyruvate  (cytosol)
   Genes: contig_23_4476_5639 or contig_24_126444_125323 or contig_35_18967_17864
   KEGG R00895, R00896; MetaNetX MNXR96990

7. L-Cysteate:2-oxoglutarate aminotransferase (rxn01757_c0), EC 2.6.1.1
   2-Oxoglutarate + L-Cysteate <=> L-Glutamate + 3-Sulfopyruvate  (cytosol)
   Genes: contig_23_4476_5639 or contig_24_126444_125323 or contig_35_18967_17864
   KEGG R02433; MetaNetX MNXR95161

8. 3-Sulfino-L-alanine:2-oxoglutarate aminotransferase (rxn01906_c0), EC 2.6.1.1
   2-Oxoglutarate + 3-Sulfinoalanine <=> L-Glutamate + 3-Sulfinopyruvate  (cytosol)
   Genes: contig_23_4476_5639 or contig_24_126444_125323 or contig_35_18967_17864
   KEGG R02619; MetaNetX MNXR107620

9. L-erythro-4-Hydroxyglutamate:2-oxoglutarate aminotransferase (rxn15507_c0), EC 2.6.1.1
   2-Oxoglutarate + (2S,4R)-2-amino-4-hydroxypentanedioate <=> L-Glutamate + (2R)-2-hydroxy-4-oxopentanedioate  (cytosol)
   Genes: contig_23_4476_5639 or contig_24_126444_125323 or contig_35_18967_17864

10. oxaloacetate carboxy-lyase (pyruvate-forming) (rxn00162_c0), EC 4.1.1.112, 4.1.1.3, 7.2.4.2
   H+ + Oxaloacetate => CO2 + Pyruvate  (cytosol)
   Genes: ((contig_12_271053_269986 or contig_30_28002_26887 or contig_36_158289_157174) and contig_30_26830_25469) or contig_7_81791_82891 or contig_9_32724_31621
   KEGG R00217; MetaNetX MNXR102097